SRR9222422.asm1 (Gibbons-Lab/2021_microbiome_course_data): Transport, ABC system
Organism: an organism or community that the file does not name
19 reactions and 10 genes.
The model file names no subsystems; reactions are grouped by the subsystem or pathway that their identifiers have in BiGG, VMH, KEGG or MetaCyc, so a group may be only a fragment of its pathway.

- 4-Aminobutanoate [periplasm] + ATP [cytosol] + H2O [cytosol] -> 4-Aminobutanoate [cytosol] + ADP [cytosol] + H+ [cytosol] + Phosphate [cytosol]. GABA transport via ABC system  periplasm, encoded by k79_5_23 and k79_74_30.
- L-alanine-L-glutamate [periplasm] + ATP [cytosol] + H2O [cytosol] -> L-alanine-L-glutamate [cytosol] + ADP [cytosol] + H+ [cytosol] + Phosphate [cytosol]. L Alaninylglutamate  LalaLglu  transport via ABC system  periplasm, encoded by (k79_107_18 and k79_107_19 and k79_107_20 and k79_107_21) or (k79_107_18 and k79_107_19 and k79_107_20 and k79_107_21 and k79_110_59) or (k79_107_18 and k79_107_19 and k79_107_20 and k79_107_21 and k79_47_21).
- L alaninylhistidine [periplasm] + ATP [cytosol] + H2O [cytosol] -> ADP [cytosol] + L alaninylhistidine [cytosol] + H+ [cytosol] + Phosphate [cytosol]. L Alaninylhistidine  Ala His  transport via ABC system  periplasm, encoded by (k79_107_18 and k79_107_19 and k79_107_20 and k79_107_21) or (k79_107_18 and k79_107_19 and k79_107_20 and k79_107_21 and k79_110_59) or (k79_107_18 and k79_107_19 and k79_107_20 and k79_107_21 and k79_47_21).
- L alaninylleucine [periplasm] + ATP [cytosol] + H2O [cytosol] -> ADP [cytosol] + L alaninylleucine [cytosol] + H+ [cytosol] + Phosphate [cytosol]. L Alaninylleucine  Ala Leu  transport via ABC system  periplasm, encoded by (k79_107_18 and k79_107_19 and k79_107_20 and k79_107_21) or (k79_107_18 and k79_107_19 and k79_107_20 and k79_107_21 and k79_110_59) or (k79_107_18 and k79_107_19 and k79_107_20 and k79_107_21 and k79_47_21).
- L alaninylthreonine [periplasm] + ATP [cytosol] + H2O [cytosol] -> ADP [cytosol] + L alaninylthreonine [cytosol] + H+ [cytosol] + Phosphate [cytosol]. L Alaninylthreonine  Ala thr  transport via ABC system  periplasm, encoded by (k79_107_18 and k79_107_19 and k79_107_20 and k79_107_21) or (k79_107_18 and k79_107_19 and k79_107_20 and k79_107_21 and k79_110_59) or (k79_107_18 and k79_107_19 and k79_107_20 and k79_107_21 and k79_47_21).
- L alaninyltryptophan [periplasm] + ATP [cytosol] + H2O [cytosol] -> ADP [cytosol] + L alaninyltryptophan [cytosol] + H+ [cytosol] + Phosphate [cytosol]. L Alaninyltryptophan  Ala Trp  transport via ABC system  periplasm, encoded by (k79_107_18 and k79_107_19 and k79_107_20 and k79_107_21) or (k79_107_18 and k79_107_19 and k79_107_20 and k79_107_21 and k79_110_59) or (k79_107_18 and k79_107_19 and k79_107_20 and k79_107_21 and k79_47_21).
- ATP [cytosol] + L-Carnosine [periplasm] + H2O [cytosol] -> ADP [cytosol] + L-Carnosine [cytosol] + H+ [cytosol] + Phosphate [cytosol]. Carnosine transport via ABC system  periplasm, encoded by (k79_107_18 and k79_107_19 and k79_107_20 and k79_107_21) or (k79_107_18 and k79_107_19 and k79_107_20 and k79_107_21 and k79_110_59) or (k79_107_18 and k79_107_19 and k79_107_20 and k79_107_21 and k79_47_21).
- ATP [cytosol] + L glycinylglutamine [periplasm] + H2O [cytosol] -> ADP [cytosol] + L glycinylglutamine [cytosol] + H+ [cytosol] + Phosphate [cytosol]. L Glycinylglutamine  Gly Gln  transport via ABC system  periplasm, encoded by (k79_107_18 and k79_107_19 and k79_107_20 and k79_107_21) or (k79_107_18 and k79_107_19 and k79_107_20 and k79_107_21 and k79_110_59) or (k79_107_18 and k79_107_19 and k79_107_20 and k79_107_21 and k79_47_21).
- ATP [cytosol] + L glycinylglutamate [periplasm] + H2O [cytosol] -> ADP [cytosol] + L glycinylglutamate [cytosol] + H+ [cytosol] + Phosphate [cytosol]. L Glycinylglutamate  Gly Glu  transport via ABC system  periplasm, encoded by (k79_107_18 and k79_107_19 and k79_107_20 and k79_107_21) or (k79_107_18 and k79_107_19 and k79_107_20 and k79_107_21 and k79_110_59) or (k79_107_18 and k79_107_19 and k79_107_20 and k79_107_21 and k79_47_21).
- ATP [cytosol] + Glycylglycine [periplasm] + H2O [cytosol] -> ADP [cytosol] + Glycylglycine [cytosol] + H+ [cytosol] + Phosphate [cytosol]. L Glycinilglycine  Gly Gly  transport via ABC system  periplasm, encoded by (k79_107_18 and k79_107_19 and k79_107_20 and k79_107_21) or (k79_107_18 and k79_107_19 and k79_107_20 and k79_107_21 and k79_110_59) or (k79_107_18 and k79_107_19 and k79_107_20 and k79_107_21 and k79_47_21).
- ATP [cytosol] + L Glycinylmethionine [periplasm] + H2O [cytosol] -> ADP [cytosol] + L Glycinylmethionine [cytosol] + H+ [cytosol] + Phosphate [cytosol]. L Glycinylmethionine  Gly Met  transport via ABC system  periplasm, encoded by (k79_107_18 and k79_107_19 and k79_107_20 and k79_107_21) or (k79_107_18 and k79_107_19 and k79_107_20 and k79_107_21 and k79_110_59) or (k79_107_18 and k79_107_19 and k79_107_20 and k79_107_21 and k79_47_21).
- ATP [cytosol] + Glycylphenylalanine [periplasm] + H2O [cytosol] -> ADP [cytosol] + Glycylphenylalanine [cytosol] + H+ [cytosol] + Phosphate [cytosol]. L Glycinilphenylalanin  Gly Phe  transport via ABC system  periplasm, encoded by (k79_107_18 and k79_107_19 and k79_107_20 and k79_107_21) or (k79_107_18 and k79_107_19 and k79_107_20 and k79_107_21 and k79_110_59) or (k79_107_18 and k79_107_19 and k79_107_20 and k79_107_21 and k79_47_21).
- ATP [cytosol] + L glycinylserine [periplasm] + H2O [cytosol] -> ADP [cytosol] + L glycinylserine [cytosol] + H+ [cytosol] + Phosphate [cytosol]. L Glycinylserine  Gly Ser  transport via ABC system  periplasm, encoded by (k79_107_18 and k79_107_19 and k79_107_20 and k79_107_21) or (k79_107_18 and k79_107_19 and k79_107_20 and k79_107_21 and k79_110_59) or (k79_107_18 and k79_107_19 and k79_107_20 and k79_107_21 and k79_47_21).
- ATP [cytosol] + H2O [cytosol] + L histidinylglycine [periplasm] -> ADP [cytosol] + H+ [cytosol] + L histidinylglycine [cytosol] + Phosphate [cytosol]. L Histidinylglycine  His Gly  transport via ABC system  periplasm, encoded by (k79_107_18 and k79_107_19 and k79_107_20 and k79_107_21) or (k79_107_18 and k79_107_19 and k79_107_20 and k79_107_21 and k79_110_59) or (k79_107_18 and k79_107_19 and k79_107_20 and k79_107_21 and k79_47_21).
- ATP [cytosol] + H2O [cytosol] + L histidinylhistidine [periplasm] -> ADP [cytosol] + H+ [cytosol] + L histidinylhistidine [cytosol] + Phosphate [cytosol]. L Histidinylhistidine  His His  transport via ABC system  periplasm, encoded by (k79_107_18 and k79_107_19 and k79_107_20 and k79_107_21) or (k79_107_18 and k79_107_19 and k79_107_20 and k79_107_21 and k79_110_59) or (k79_107_18 and k79_107_19 and k79_107_20 and k79_107_21 and k79_47_21).
- ATP [cytosol] + H2O [cytosol] + Leucylleucine [periplasm] -> ADP [cytosol] + H+ [cytosol] + Leucylleucine [cytosol] + Phosphate [cytosol]. L leucylleucine  leuleu  transport via ABC system  periplasm, encoded by (k79_107_18 and k79_107_19 and k79_107_20 and k79_107_21) or (k79_107_18 and k79_107_19 and k79_107_20 and k79_107_21 and k79_110_59) or (k79_107_18 and k79_107_19 and k79_107_20 and k79_107_21 and k79_47_21).
- ATP [cytosol] + H2O [cytosol] + Phenylacetaldehyde [periplasm] -> ADP [cytosol] + H+ [cytosol] + Phenylacetaldehyde [cytosol] + Phosphate [cytosol]. Phenylacetaldehyde transport via ABC system  periplasm, encoded by k79_47_2.
- ATP [cytosol] + H2O [cytosol] + Phenethylamine [periplasm] -> ADP [cytosol] + H+ [cytosol] + Phenethylamine [cytosol] + Phosphate [cytosol]. Phenyl ethylamine transport via ABC system  periplasm, encoded by k79_47_2.
- ATP [cytosol] + H2O [cytosol] + Urea [periplasm] -> ADP [cytosol] + H+ [cytosol] + Phosphate [cytosol] + Urea [cytosol]. Urea transport via ABC system (periplasm), encoded by k79_87_157.